Biosynthesis of cofactors - Pseudomonas sp. NC02 (part 1 of 2)
KEGG pathway psnc01240
Organism: Pseudomonas sp. NC02 (Prokaryotes > Bacteria > other Gammaproteobacteria > Pseudomonas)
Derived from the reference map by orthology, which does not show that the pathway is active here.
Only part of this genome's gene assignments is listed here.
Class: Pathway map

## Cobalamin biosynthesis, cobyrinate a,c-diamide => cobalamin (module M00122, complete in this genome)
1) Cob(II)yrinate a,c diamide => Adenosyl cobyrinate a,c diamide. 2 ATP + 2 Cob(II)yrinate a,c diamide + [Reduced NADPH---hemoprotein reductase] <=> 2 Triphosphate + 2 Adenosyl cobyrinate a,c diamide + [Oxidized NADPH---hemoprotein reductase] (R12184, EC 2.5.1.17). Catalysed by cob(I)alamin adenosyltransferase: C0058_25570; cob(I)alamin adenosyltransferase: cobO (C0058_08040).
2) Adenosyl cobyrinate a,c diamide => Adenosyl cobyrinate hexaamide. Adenosyl cobyrinate a,c diamide + 4 L-Glutamine + 4 ATP + 4 H2O <=> Adenosyl cobyrinate hexaamide + 4 L-Glutamate + 4 Orthophosphate + 4 ADP (R05225, EC 6.3.5.10). Catalysed by adenosylcobyric acid synthase: C0058_08065.
3) Adenosyl cobyrinate hexaamide => Adenosyl cobinamide. ATP + Adenosyl cobyrinate hexaamide + (R)-1-Aminopropan-2-ol <=> ADP + Orthophosphate + Adenosyl cobinamide (R07302, EC 6.3.1.10). Catalysed by adenosylcobinamide-phosphate synthase: C0058_08055.
4) Adenosyl cobinamide => Adenosyl cobinamide phosphate. Adenosyl cobinamide + ATP <=> Adenosyl cobinamide phosphate + ADP (R05221, EC 2.7.1.156). Catalysed by adenosylcobinamide kinase / adenosylcobinamide-phosphate guanylyltransferase: C0058_08075. Alternatively: Adenosyl cobinamide + GTP <=> Adenosyl cobinamide phosphate + GDP (R06558, EC 2.7.1.156). Catalysed by adenosylcobinamide kinase / adenosylcobinamide-phosphate guanylyltransferase: C0058_08075.
  Alternative to steps 3-4: Adenosyl cobyrinate hexaamide => Adenosyl cobinamide phosphate. Adenosyl cobyrinate hexaamide + D-1-Aminopropan-2-ol O-phosphate + ATP <=> Adenosyl cobinamide phosphate + ADP + Orthophosphate (R06529, EC 6.3.1.10). Catalysed by adenosylcobinamide-phosphate synthase: C0058_08055.
5) Adenosyl cobinamide phosphate => Adenosine-GDP-cobinamide. Adenosyl cobinamide phosphate + GTP <=> Adenosine-GDP-cobinamide + Diphosphate (R05222, EC 2.7.7.62). Catalysed by adenosylcobinamide kinase / adenosylcobinamide-phosphate guanylyltransferase: C0058_08075.
6) New starting compound: Dimethylbenzimidazole => N1-(5-Phospho-alpha-D-ribosyl)-5,6-dimethylbenzimidazole. Nicotinate D-ribonucleotide + Dimethylbenzimidazole <=> Nicotinate + N1-(5-Phospho-alpha-D-ribosyl)-5,6-dimethylbenzimidazole + H+ (R04148, EC 2.4.2.21). Catalysed by nicotinate-nucleotide--dimethylbenzimidazole phosphoribosyltransferase: cobT (C0058_08080).
7) N1-(5-Phospho-alpha-D-ribosyl)-5,6-dimethylbenzimidazole => alpha-Ribazole. N1-(5-Phospho-alpha-D-ribosyl)-5,6-dimethylbenzimidazole + H2O <=> alpha-Ribazole + Orthophosphate (R04594, EC 3.1.3.73). Catalysed by alpha-ribazole phosphatase: C0058_08085.
8) Adenosine-GDP-cobinamide + alpha-Ribazole => Cobamide coenzyme. Cobamide coenzyme + GMP <=> Adenosine-GDP-cobinamide + alpha-Ribazole (R05223, EC 2.7.8.26). Catalysed by adenosylcobinamide-GDP ribazoletransferase: C0058_08090.

## Riboflavin biosynthesis, plants and bacteria, GTP => riboflavin/FMN/FAD (module M00125, complete in this genome)
1) GTP => 2,5-Diamino-6-(5-phospho-D-ribosylamino)pyrimidin-4(3H)-one. GTP + 4 H2O <=> Formate + 2,5-Diamino-6-(5-phospho-D-ribosylamino)pyrimidin-4(3H)-one + 2 Orthophosphate (R00425, EC 3.5.4.25). Catalysed by GTP cyclohydrolase II: ribA (C0058_28840); 3,4-dihydroxy 2-butanone 4-phosphate synthase / GTP cyclohydrolase II: C0058_12445, ribB (C0058_28860).
2) 2,5-Diamino-6-(5-phospho-D-ribosylamino)pyrimidin-4(3H)-one => 5-Amino-6-(5'-phosphoribosylamino)uracil. 2,5-Diamino-6-(5-phospho-D-ribosylamino)pyrimidin-4(3H)-one + H2O <=> 5-Amino-6-(5'-phosphoribosylamino)uracil + Ammonia (R03459, EC 3.5.4.26). Catalysed by diaminohydroxyphosphoribosylaminopyrimidine deaminase / 5-amino-6-(5-phosphoribosylamino)uracil reductase: ribD (C0058_28870).
3) 5-Amino-6-(5'-phosphoribosylamino)uracil => 5-Amino-6-(5'-phospho-D-ribitylamino)uracil. 5-Amino-6-(5'-phospho-D-ribitylamino)uracil + NADP+ <=> 5-Amino-6-(5'-phosphoribosylamino)uracil + NADPH + H+ (R03458, EC 1.1.1.193). Catalysed by diaminohydroxyphosphoribosylaminopyrimidine deaminase / 5-amino-6-(5-phosphoribosylamino)uracil reductase: ribD.
4) 5-Amino-6-(5'-phospho-D-ribitylamino)uracil => 5-Amino-6-(1-D-ribitylamino)uracil. 5-Amino-6-(5'-phospho-D-ribitylamino)uracil + H2O <=> 5-Amino-6-(1-D-ribitylamino)uracil + Orthophosphate (R07280, EC 3.1.3.104). Catalysed by FMN hydrolase / 5-amino-6-(5-phospho-D-ribitylamino)uracil phosphatase: C0058_31525.
5) New starting compound: D-Ribulose 5-phosphate => L-3,4-Dihydroxybutan-2-one 4-phosphate. D-Ribulose 5-phosphate <=> L-3,4-Dihydroxybutan-2-one 4-phosphate + Formate (R07281, EC 4.1.99.12). Catalysed by 3,4-dihydroxy 2-butanone 4-phosphate synthase / GTP cyclohydrolase II: C0058_12445, ribB.
6) 5-Amino-6-(1-D-ribitylamino)uracil + L-3,4-Dihydroxybutan-2-one 4-phosphate => 6,7-Dimethyl-8-(D-ribityl)lumazine. 5-Amino-6-(1-D-ribitylamino)uracil + L-3,4-Dihydroxybutan-2-one 4-phosphate <=> 6,7-Dimethyl-8-(D-ribityl)lumazine + 2 H2O + Orthophosphate (R04457, EC 2.5.1.78). Catalysed by 6,7-dimethyl-8-ribityllumazine synthase: C0058_24510, C0058_28855.
7) 6,7-Dimethyl-8-(D-ribityl)lumazine => Riboflavin. 2 6,7-Dimethyl-8-(D-ribityl)lumazine <=> Riboflavin + 5-Amino-6-(1-D-ribitylamino)uracil (R00066, EC 2.5.1.9). Catalysed by riboflavin synthase: C0058_28865.
8) Riboflavin => FMN. ATP + Riboflavin <=> ADP + FMN (R00549, EC 2.7.1.26). Catalysed by riboflavin kinase / FMN adenylyltransferase: C0058_28030.
9) FMN => FAD. ATP + FMN <=> Diphosphate + FAD (R00161, EC 2.7.7.2). Catalysed by riboflavin kinase / FMN adenylyltransferase: C0058_28030.

## Ubiquinone biosynthesis, prokaryotes, chorismate (+ polyprenyl-PP) => ubiquinol (module M00117, complete in this genome)
1) Chorismate <=> 4-Hydroxybenzoate. 4-Hydroxybenzoate + Pyruvate <=> Chorismate (R01302, EC 4.1.3.40). Catalysed by chorismate lyase: C0058_31970.
2) 4-Hydroxybenzoate + all-trans-Polyprenyl diphosphate => 4-Hydroxy-3-polyprenylbenzoate. all-trans-Polyprenyl diphosphate + 4-Hydroxybenzoate <=> 4-Hydroxy-3-polyprenylbenzoate + Diphosphate (R05000, EC 2.5.1.39). Catalysed by 4-hydroxybenzoate polyprenyltransferase: ubiA (C0058_31975).
3) 4-Hydroxy-3-polyprenylbenzoate => 2-Polyprenylphenol. 2-Polyprenylphenol + CO2 <=> 4-Hydroxy-3-polyprenylbenzoate (R04985, EC 4.1.1.98). Catalysed by 4-hydroxy-3-polyprenylbenzoate decarboxylase: C0058_31270; flavin prenyltransferase: C0058_28670.
4) 2-Polyprenylphenol => 2-Polyprenyl-6-hydroxyphenol. 2-Polyprenylphenol + NADPH + H+ + Oxygen <=> 2-Polyprenyl-6-hydroxyphenol + NADP+ + H2O (R08768, EC 1.14.13.240). Catalysed by 2-polyprenylphenol 6-hydroxylase: C0058_31160.
5) 2-Polyprenyl-6-hydroxyphenol => 2-Polyprenyl-6-methoxyphenol. 2-Polyprenyl-6-hydroxyphenol + S-Adenosyl-L-methionine <=> 2-Polyprenyl-6-methoxyphenol + S-Adenosyl-L-homocysteine (R08769, EC 2.1.1.222). Catalysed by 2-polyprenyl-6-hydroxyphenyl methylase / 3-demethylubiquinone-9 3-methyltransferase: C0058_09165.
6) 2-Polyprenyl-6-methoxyphenol => 2-Methoxy-6-all-trans-polyprenyl-1,4-benzoquinol. 2-Polyprenyl-6-methoxyphenol + Oxygen <=> 2-Methoxy-6-all-trans-polyprenyl-1,4-benzoquinol + H2O (R12658, EC 1.14.13.-). Catalysed by 2-octaprenyl-6-methoxyphenol hydroxylase: C0058_31170.
7) 2-Methoxy-6-all-trans-polyprenyl-1,4-benzoquinol => 5-Methoxy-2-methyl-3-(all-trans-polyprenyl)benzene-1,4-diol. S-Adenosyl-L-methionine + 2-Methoxy-6-all-trans-polyprenyl-1,4-benzoquinol <=> S-Adenosyl-L-homocysteine + 5-Methoxy-2-methyl-3-(all-trans-polyprenyl)benzene-1,4-diol (R09737, EC 2.1.1.201). Catalysed by demethylmenaquinone methyltransferase / 2-methoxy-6-polyprenyl-1,4-benzoquinol methylase: C0058_01955.
8) 5-Methoxy-2-methyl-3-(all-trans-polyprenyl)benzene-1,4-diol => 3-Demethylubiquinol. 5-Methoxy-2-methyl-3-(all-trans-polyprenyl)benzene-1,4-diol + Reduced acceptor + Oxygen <=> 3-Demethylubiquinol + Acceptor + H2O (R12067, EC 1.14.99.60). Catalysed by 3-demethoxyubiquinol 3-hydroxylase: C0058_29360.
9) 3-Demethylubiquinol => Ubiquinol. S-Adenosyl-L-methionine + 3-Demethylubiquinol <=> S-Adenosyl-L-homocysteine + Ubiquinol (R12657, EC 2.1.1.64). Catalysed by 2-polyprenyl-6-hydroxyphenyl methylase / 3-demethylubiquinone-9 3-methyltransferase: C0058_09165.

## Tetrahydrofolate biosynthesis, GTP => THF (module M00126, complete in this genome)
1) GTP => Formamidopyrimidine nucleoside triphosphate. GTP + H2O <=> Formamidopyrimidine nucleoside triphosphate (R00428, EC 3.5.4.16). Catalysed by GTP cyclohydrolase IA: folE (C0058_04855), folE (C0058_09880); GTP cyclohydrolase IB: C0058_32255.
2) Formamidopyrimidine nucleoside triphosphate => 2,5-Diaminopyrimidine nucleoside triphosphate. Formamidopyrimidine nucleoside triphosphate + H2O <=> 2,5-Diaminopyrimidine nucleoside triphosphate + Formate (R05046, EC 3.5.4.16). Catalysed by GTP cyclohydrolase IA: folE; GTP cyclohydrolase IB: C0058_32255.
3) 2,5-Diaminopyrimidine nucleoside triphosphate <=> 2,5-Diamino-6-(5'-triphosphoryl-3',4'-trihydroxy-2'-oxopentyl)-amino-4-oxopyrimidine (R05048, EC 3.5.4.16). Catalysed by GTP cyclohydrolase IA: folE; GTP cyclohydrolase IB: C0058_32255.
4) 2,5-Diamino-6-(5'-triphosphoryl-3',4'-trihydroxy-2'-oxopentyl)-amino-4-oxopyrimidine => 7,8-Dihydroneopterin 3'-triphosphate. 7,8-Dihydroneopterin 3'-triphosphate + H2O <=> 2,5-Diamino-6-(5'-triphosphoryl-3',4'-trihydroxy-2'-oxopentyl)-amino-4-oxopyrimidine (R04639, EC 3.5.4.16). Catalysed by GTP cyclohydrolase IA: folE; GTP cyclohydrolase IB: C0058_32255.
5) 7,8-Dihydroneopterin 3'-triphosphate => Dihydroneopterin phosphate. Reaction R04638.
6) Dihydroneopterin phosphate => 7,8-Dihydroneopterin. Reaction R04621.
  Alternative to steps 5-6: 7,8-Dihydroneopterin 3'-triphosphate => 7,8-Dihydroneopterin. 7,8-Dihydroneopterin 3'-triphosphate + 3 H2O <=> 7,8-Dihydroneopterin + 3 Orthophosphate (R04620, EC 3.1.3.1). Catalysed by alkaline phosphatase D: C0058_22905, C0058_27810.
7) 7,8-Dihydroneopterin => 6-(Hydroxymethyl)-7,8-dihydropterin. 7,8-Dihydroneopterin <=> Glycolaldehyde + 6-(Hydroxymethyl)-7,8-dihydropterin (R03504, EC 4.1.2.25). Catalysed by 7,8-dihydroneopterin aldolase/epimerase/oxygenase: folB (C0058_29535).
8) 6-(Hydroxymethyl)-7,8-dihydropterin => 6-Hydroxymethyl-7,8-dihydropterin diphosphate. ATP + 6-(Hydroxymethyl)-7,8-dihydropterin <=> AMP + 6-Hydroxymethyl-7,8-dihydropterin diphosphate (R03503, EC 2.7.6.3). Catalysed by 2-amino-4-hydroxy-6-hydroxymethyldihydropteridine diphosphokinase: folK (C0058_04115), folK (C0058_29530).
9) From the product of step 7: 6-(Hydroxymethyl)-7,8-dihydropterin => Dihydropteroate. 6-(Hydroxymethyl)-7,8-dihydropterin + 4-Aminobenzoate <=> Dihydropteroate + H2O (R03066, EC 2.5.1.15). Catalysed by dihydropteroate synthase: folP (C0058_04010).
10) From the product of step 8: 6-Hydroxymethyl-7,8-dihydropterin diphosphate => Dihydropteroate. 6-Hydroxymethyl-7,8-dihydropterin diphosphate + 4-Aminobenzoate <=> Diphosphate + Dihydropteroate (R03067, EC 2.5.1.15). Catalysed by dihydropteroate synthase: folP.
11) Dihydropteroate => Dihydrofolate. ATP + Dihydropteroate + L-Glutamate <=> ADP + Orthophosphate + Dihydrofolate (R02237, EC 6.3.2.12, 6.3.2.17). Catalysed by dihydrofolate synthase / folylpolyglutamate synthase: C0058_10660.
12) Dihydrofolate <=> Tetrahydrofolate. Tetrahydrofolate + NAD+ <=> Dihydrofolate + NADH + H+ (R00936, EC 1.5.1.3). Catalysed by dihydrofolate reductase: C0058_30770. Alternatively: Tetrahydrofolate + NADP+ <=> Dihydrofolate + NADPH + H+ (R00939, EC 1.5.1.3). Catalysed by dihydrofolate reductase: C0058_30770.

## Pyridoxal phosphate biosynthesis, erythrose-4P => pyridoxal-P (module M00124, complete in this genome)
1) D-Erythrose 4-phosphate <=> 4-Phospho-D-erythronate. D-Erythrose 4-phosphate + NAD+ + H2O <=> 4-Phospho-D-erythronate + NADH + H+ (R01825, EC 1.2.1.72). Catalysed by D-erythrose 4-phosphate dehydrogenase: epd (C0058_30270).
2) 4-Phospho-D-erythronate <=> 2-Oxo-3-hydroxy-4-phosphobutanoate. 4-Phospho-D-erythronate + NAD+ <=> 2-Oxo-3-hydroxy-4-phosphobutanoate + NADH + H+ (R04210, EC 1.1.1.290). Catalysed by erythronate-4-phosphate dehydrogenase: C0058_08700.
3) 2-Oxo-3-hydroxy-4-phosphobutanoate <=> O-Phospho-4-hydroxy-L-threonine. O-Phospho-4-hydroxy-L-threonine + 2-Oxoglutarate <=> 2-Oxo-3-hydroxy-4-phosphobutanoate + L-Glutamate (R05085, EC 2.6.1.52). Catalysed by phosphoserine aminotransferase: C0058_09185.
4) O-Phospho-4-hydroxy-L-threonine => 2-Amino-3-oxo-4-phosphonooxybutyrate. O-Phospho-4-hydroxy-L-threonine + NAD+ <=> 2-Amino-3-oxo-4-phosphonooxybutyrate + NADH + H+ (R05681, EC 1.1.1.262). Catalysed by 4-hydroxythreonine-4-phosphate dehydrogenase: pdxA (C0058_29485).
5) 2-Amino-3-oxo-4-phosphonooxybutyrate => 3-Amino-2-oxopropyl phosphate. 2-Amino-3-oxo-4-phosphonooxybutyrate <=> 3-Amino-2-oxopropyl phosphate + CO2 (R07406, EC 1.1.1.262). Catalysed by 4-hydroxythreonine-4-phosphate dehydrogenase: pdxA.
6) 3-Amino-2-oxopropyl phosphate => Pyridoxine phosphate. 3-Amino-2-oxopropyl phosphate + 1-Deoxy-D-xylulose 5-phosphate <=> Pyridoxine phosphate + Orthophosphate + 2 H2O (R05838, EC 2.6.99.2). Catalysed by pyridoxine 5-phosphate synthase: C0058_05160.
7) Pyridoxine phosphate => Pyridoxal phosphate. Pyridoxine phosphate + Oxygen <=> Hydrogen peroxide + Pyridoxal phosphate (R00278, EC 1.4.3.5). Catalysed by pyridoxamine 5'-phosphate oxidase: pdxH (C0058_06580).

## Pyrimidine ribonucleotide biosynthesis, UMP => UDP/UTP,CDP/CTP (module M00052, complete in this genome)
1) UMP <=> UDP. ATP + UMP <=> ADP + UDP (R00158, EC 2.7.4.22). Catalysed by uridylate kinase: C0058_06240.
2) UDP <=> UTP. ATP + UDP <=> ADP + UTP (R00156, EC 2.7.4.6). Catalysed by nucleoside-diphosphate kinase: C0058_05565.
3) UTP => CTP. ATP + UTP + Ammonia <=> ADP + Orthophosphate + CTP (R00571, EC 6.3.4.2). Catalysed by CTP synthase: pyrG (C0058_06320). Alternatively: ATP + UTP + L-Glutamine + H2O <=> ADP + Orthophosphate + CTP + L-Glutamate (R00573, EC 6.3.4.2). Catalysed by CTP synthase: pyrG.
4) CTP <=> CDP. ATP + CDP <=> ADP + CTP (R00570, EC 2.7.4.6). Catalysed by nucleoside-diphosphate kinase: C0058_05565.

## NAD biosynthesis, aspartate => quinolinate => NAD (module M00115, complete in this genome)
1) L-Aspartate => Iminoaspartate. L-Aspartate + Oxygen <=> Iminoaspartate + Hydrogen peroxide (R00481, EC 1.4.3.16). Catalysed by L-aspartate oxidase: C0058_07295.
2) Iminoaspartate => Quinolinate. Quinolinate + 2 H2O + Orthophosphate <=> Iminoaspartate + Glycerone phosphate (R04292, EC 2.5.1.72). Catalysed by quinolinate synthase: C0058_25385.
3) Quinolinate => Nicotinate D-ribonucleotide. Nicotinate D-ribonucleotide + Diphosphate + CO2 <=> Quinolinate + 5-Phospho-alpha-D-ribose 1-diphosphate (R03348, EC 2.4.2.19). Catalysed by nicotinate-nucleotide pyrophosphorylase (carboxylating): C0058_27860.
4) Nicotinate D-ribonucleotide => Deamino-NAD+. ATP + Nicotinate D-ribonucleotide <=> Diphosphate + Deamino-NAD+ (R03005, EC 2.7.7.18). Catalysed by nicotinate-nucleotide adenylyltransferase: C0058_28610.
5) Deamino-NAD+ => NAD+. ATP + Deamino-NAD+ + Ammonia <=> AMP + Diphosphate + NAD+ (R00189, EC 6.3.1.5). Catalysed by NAD+ synthase: nadE (C0058_02745), nadE (C0058_18880).

## Coenzyme A biosynthesis, pantothenate => CoA (module M00120, complete in this genome)
1) Pantothenate => D-4'-Phosphopantothenate. ATP + Pantothenate <=> ADP + D-4'-Phosphopantothenate (R03018, EC 2.7.1.33). Catalysed by type III pantothenate kinase: C0058_29265.
2) D-4'-Phosphopantothenate => (R)-4'-Phosphopantothenoyl-L-cysteine. CTP + D-4'-Phosphopantothenate + L-Cysteine <=> CMP + Diphosphate + (R)-4'-Phosphopantothenoyl-L-cysteine (R04231, EC 6.3.2.5). Catalysed by phosphopantothenoylcysteine decarboxylase / phosphopantothenate---cysteine ligase: coaBC (C0058_31705).
3) (R)-4'-Phosphopantothenoyl-L-cysteine => Pantetheine 4'-phosphate. (R)-4'-Phosphopantothenoyl-L-cysteine <=> Pantetheine 4'-phosphate + CO2 (R03269, EC 4.1.1.36). Catalysed by phosphopantothenoylcysteine decarboxylase / phosphopantothenate---cysteine ligase: coaBC.
4) Pantetheine 4'-phosphate => Dephospho-CoA. ATP + Pantetheine 4'-phosphate <=> Diphosphate + Dephospho-CoA (R03035, EC 2.7.7.3). Catalysed by pantetheine-phosphate adenylyltransferase: C0058_30720.
5) Dephospho-CoA => CoA. ATP + Dephospho-CoA <=> ADP + CoA (R00130, EC 2.7.1.24). Catalysed by dephospho-CoA kinase: C0058_27895.

## Biotin biosynthesis, pimeloyl-ACP/CoA => biotin (module M00123, complete in this genome)
1) Pimeloyl-[acyl-carrier protein] => 8-Amino-7-oxononanoate. Pimeloyl-[acyl-carrier protein] + L-Alanine <=> 8-Amino-7-oxononanoate + Acyl-carrier protein + CO2 (R10124, EC 2.3.1.47). Catalysed by 8-amino-7-oxononanoate synthase: bioF (C0058_29815).
2) New starting compound: Pimeloyl-CoA => 8-Amino-7-oxononanoate. Pimeloyl-CoA + L-Alanine <=> 8-Amino-7-oxononanoate + CoA + CO2 (R03210, EC 2.3.1.47). Catalysed by 8-amino-7-oxononanoate synthase: bioF.
3) 8-Amino-7-oxononanoate => 7,8-Diaminononanoate. S-Adenosyl-L-methionine + 8-Amino-7-oxononanoate <=> S-Adenosyl-4-methylthio-2-oxobutanoate + 7,8-Diaminononanoate (R03231, EC 2.6.1.62). Catalysed by adenosylmethionine---8-amino-7-oxononanoate aminotransferase: C0058_30380.
4) 7,8-Diaminononanoate => Dethiobiotin. ATP + 7,8-Diaminononanoate + CO2 <=> ADP + Orthophosphate + Dethiobiotin (R03182, EC 6.3.3.3). Catalysed by dethiobiotin synthetase: bioD (C0058_29800).
5) Dethiobiotin => Biotin. Dethiobiotin + Sulfur donor + 2 S-Adenosyl-L-methionine + 2 e- + 2 H+ <=> Biotin + 2 L-Methionine + 2 5'-Deoxyadenosine (R01078, EC 2.8.1.6). Catalysed by biotin synthase: bioB (C0058_29820).

## Molybdenum cofactor biosynthesis, GTP => molybdenum cofactor (module M00880, complete in this genome)
1) GTP => (8S)-3',8-Cyclo-7,8-dihydroguanosine 5'-triphosphate. GTP + S-Adenosyl-L-methionine + Reduced acceptor <=> (8S)-3',8-Cyclo-7,8-dihydroguanosine 5'-triphosphate + 5'-Deoxyadenosine + L-Methionine + Acceptor (R09394, EC 4.1.99.22). Catalysed by GTP 3',8-cyclase: C0058_24105.
2) (8S)-3',8-Cyclo-7,8-dihydroguanosine 5'-triphosphate => Precursor Z. (8S)-3',8-Cyclo-7,8-dihydroguanosine 5'-triphosphate + H2O <=> Precursor Z + Diphosphate (R11372, EC 4.6.1.17). Catalysed by cyclic pyranopterin monophosphate synthase: moaC (C0058_26860).
3) Precursor Z => Molybdopterin. Precursor Z + 2 Thiocarboxy-[sulfur-carrier protein] <=> Molybdopterin + 2 Sulfur-carrier protein (R09395, EC 2.8.1.12). Catalysed by molybdopterin synthase catalytic subunit: C0058_26850.
4) Molybdopterin => Adenylated molybdopterin. ATP + Molybdopterin <=> Diphosphate + Adenylated molybdopterin (R09726, EC 2.7.7.75). Catalysed by molybdopterin adenylyltransferase: moaB (C0058_09735).
5) Adenylated molybdopterin => Molybdoenzyme molybdenum cofactor. Adenylated molybdopterin + Molybdate <=> Molybdoenzyme molybdenum cofactor + AMP + H2O (R09735, EC 2.10.1.1). Catalysed by molybdopterin molybdotransferase: C0058_09740.

## Adenine ribonucleotide biosynthesis, IMP => ADP,ATP (module M00049, complete in this genome)
1) IMP => N6-(1,2-Dicarboxyethyl)-AMP. GTP + IMP + L-Aspartate <=> GDP + Orthophosphate + N6-(1,2-Dicarboxyethyl)-AMP (R01135, EC 6.3.4.4). Catalysed by adenylosuccinate synthase: C0058_02630.
2) N6-(1,2-Dicarboxyethyl)-AMP => AMP. N6-(1,2-Dicarboxyethyl)-AMP <=> Fumarate + AMP (R01083, EC 4.3.2.2). Catalysed by adenylosuccinate lyase: C0058_20415.
3) AMP => ADP. ATP + AMP <=> 2 ADP (R00127, EC 2.7.4.3). Catalysed by adenylate kinase: C0058_06070.
4) ADP => ATP. ATP + NDP <=> ADP + Nucleoside triphosphate (R00331, EC 2.7.4.6). Catalysed by nucleoside-diphosphate kinase: C0058_05565.

## Lipoic acid biosynthesis, plants and bacteria, octanoyl-ACP => dihydrolipoyl-E2/H (module M00881, complete in this genome)
1) Octanoyl-[acp] => [Lipoyl-carrier protein E2]-N6-octanoyl-L-lysine. Octanoyl-[acp] + Lipoyl-carrier protein E2 <=> [Lipoyl-carrier protein E2]-N6-octanoyl-L-lysine + Acyl-carrier protein (R12427, EC 2.3.1.181). Catalysed by lipoyl(octanoyl) transferase: C0058_28565.
2) [Lipoyl-carrier protein E2]-N6-octanoyl-L-lysine => Enzyme N6-(dihydrolipoyl)lysine. [Lipoyl-carrier protein E2]-N6-octanoyl-L-lysine + [Fe-S] cluster scaffold protein carrying a [4Fe-4S]2+ cluster + 2 S-Adenosyl-L-methionine + 2 Reduced [2Fe-2S] ferredoxin + 8 H+ <=> Enzyme N6-(dihydrolipoyl)lysine + [Fe-S] cluster scaffold protein + 2 Hydrogen sulfide + 4 Fe2+ + 2 L-Methionine + 2 5'-Deoxyadenosine + 2 Oxidized [2Fe-2S] ferredoxin (R12423, EC 2.8.1.8). Catalysed by lipoyl synthase: lipA (C0058_28560).
3) From the substrate of step 1: Octanoyl-[acp] => [Glycine cleavage system H]-N6-octanoyl-L-lysine. Octanoyl-[acp] + Glycine cleavage system H <=> [Glycine cleavage system H]-N6-octanoyl-L-lysine + Acyl-carrier protein (R12428, EC 2.3.1.181). Catalysed by lipoyl(octanoyl) transferase: C0058_28565.
4) [Glycine cleavage system H]-N6-octanoyl-L-lysine => Dihydrolipoylprotein. [Glycine cleavage system H]-N6-octanoyl-L-lysine + [Fe-S] cluster scaffold protein carrying a [4Fe-4S]2+ cluster + 2 S-Adenosyl-L-methionine + 2 Reduced [2Fe-2S] ferredoxin + 8 H+ <=> Dihydrolipoylprotein + [Fe-S] cluster scaffold protein + 2 Hydrogen sulfide + 4 Fe2+ + 2 L-Methionine + 2 5'-Deoxyadenosine + 2 Oxidized [2Fe-2S] ferredoxin (R12424, EC 2.8.1.8). Catalysed by lipoyl synthase: lipA.

## Glutathione biosynthesis, glutamate => glutathione (module M00118, complete in this genome)
1) L-Glutamate => gamma-L-Glutamyl-L-cysteine. ATP + L-Glutamate + L-Cysteine <=> ADP + Orthophosphate + gamma-L-Glutamyl-L-cysteine (R00894, EC 6.3.2.2). Catalysed by glutamate---cysteine ligase: C0058_01220.
2) gamma-L-Glutamyl-L-cysteine => Glutathione. ATP + gamma-L-Glutamyl-L-cysteine + Glycine <=> ADP + Orthophosphate + Glutathione (R00497, EC 6.3.2.3). Catalysed by glutathione synthase: C0058_30530.

## Cobalamin biosynthesis, aerobic, uroporphyrinogen III => precorrin 2 => cobyrinate a,c-diamide (module M00925, partly present)
1) Uroporphyrinogen III => Precorrin 2. 2 S-Adenosyl-L-methionine + Uroporphyrinogen III <=> 2 S-Adenosyl-L-homocysteine + Precorrin 2 (R03194, EC 2.1.1.107). Catalysed by uroporphyrin-III C-methyltransferase / precorrin-2 dehydrogenase / sirohydrochlorin ferrochelatase: cobA (C0058_20325); uroporphyrin-III C-methyltransferase: cobA (C0058_08320).
2) Precorrin 2 => Precorrin 3A. S-Adenosyl-L-methionine + Precorrin 2 <=> S-Adenosyl-L-homocysteine + Precorrin 3A + H+ (R03948, EC 2.1.1.130). Catalysed by precorrin-2/cobalt-factor-2 C20-methyltransferase: C0058_03080.
3) Precorrin 3A => Precorrin 3B. Precorrin 3A + Oxygen + NADH + H+ <=> Precorrin 3B + NAD+ + H2O (R05217, EC 1.14.13.83). Catalysed by precorrin-3B synthase: cobG (C0058_03070).
4) Precorrin 3B => Precorrin 4. S-Adenosyl-L-methionine + Precorrin 3B <=> S-Adenosyl-L-homocysteine + Precorrin 4 (R05180, EC 2.1.1.131). Catalysed by cobalt-precorrin 5A hydrolase / cobalt-factor III methyltransferase / precorrin-3B C17-methyltransferase: cobJ (C0058_03085).
5) Precorrin 4 => Precorrin 5. S-Adenosyl-L-methionine + Precorrin 4 <=> S-Adenosyl-L-homocysteine + Precorrin 5 (R05181, EC 2.1.1.133). Catalysed by precorrin-4/cobalt-precorrin-4 C11-methyltransferase: cobM (C0058_18340).
6) Precorrin 5 => Precorrin 6X. Precorrin 6X + Acetate + S-Adenosyl-L-homocysteine <=> Precorrin 5 + S-Adenosyl-L-methionine + H2O (R05219, EC 2.1.1.152). Catalysed by precorrin-6A synthase: C0058_19025.
7) Precorrin 6X => Precorrin 6Y. Precorrin 6Y + NADP+ <=> Precorrin 6X + NADPH + H+ (R05150, EC 1.3.1.54). Catalysed by precorrin-6A/cobalt-precorrin-6A reductase: C0058_03060.
8) Precorrin 6Y => Precorrin 8X. 2 S-Adenosyl-L-methionine + Precorrin 6Y <=> 2 S-Adenosyl-L-homocysteine + Precorrin 8X + CO2 (R05149, EC 2.1.1.132). Catalysed by precorrin-6B C5,15-methyltransferase / cobalt-precorrin-6B C5,C15-methyltransferase: C0058_03065.
9) Precorrin 8X <=> Hydrogenobyrinate (R05177, EC 5.4.99.61). Catalysed by precorrin-8X/cobalt-precorrin-8 methylmutase: C0058_03075.
10) Hydrogenobyrinate => Hydrogenobyrinate a,c diamide. Hydrogenobyrinate + 2 L-Glutamine + 2 ATP + 2 H2O <=> Hydrogenobyrinate a,c diamide + 2 Orthophosphate + 2 L-Glutamate + 2 ADP (R05224, EC 6.3.5.9). Catalysed by cobyrinic acid a,c-diamide synthase: C0058_08045.
